Published model iYL1228: Transport, Outer Membrane
Organism: Klebsiella pneumoniae subsp. pneumoniae MGH 78578
32 reactions and 15 genes.
The model file names no subsystems; reactions are grouped by the subsystem or pathway that their identifiers have in BiGG, VMH, KEGG or MetaCyc, so a group may be only a fragment of its pathway.

- 1,3-Propanediol [extracellular] <-> 1,3-Propanediol [periplasm]. 1,3-propanediol transporter via diffusion (extracellular to periplasm), no gene assigned.
- 1,4-alpha-D-glucan [extracellular] -> 1,4-alpha-D-glucan [periplasm]. 1,4-alpha-D-glucan transport via diffusion (extracellular to periplasm) irreversible (EC 2.4.1.161), encoded by KPN_04425.
- Adenosine [extracellular] <-> Adenosine [periplasm]. adenosine transport via diffusion (extracellular to periplasm), encoded by KPN_00363.
- Adenosylcobalamin [extracellular] + H+ [periplasm] -> Adenosylcobalamin [periplasm] + H+ [cytoplasm]. Adenosylcobalimin transport via ton system (extermal), encoded by KPN_04255 and KPN_03426 and KPN_02186 and KPN_03425.
- Cobinamide [extracellular] + H+ [periplasm] -> Cobinamide [periplasm] + H+ [cytoplasm]. Cobinamide transport via ton system (extermal), encoded by KPN_04255 and KPN_03426 and KPN_02186 and KPN_03425.
- Cob(I)alamin [extracellular] + H+ [periplasm] -> Cob(I)alamin [periplasm] + H+ [cytoplasm]. Cob(1)alamin transport via ton system (extermal), encoded by KPN_04255 and KPN_03426 and KPN_02186 and KPN_03425.
- Cu+ [cytoplasm] + H+ [extracellular] -> Cu+ [extracellular] + H+ [cytoplasm]. copper transport out via proton antiport, encoded by KPN_04738 and KPN_04736 and KPN_04737 and KPN_04739.
- Deoxyadenosine [extracellular] <-> Deoxyadenosine [periplasm]. deoxyadenosine transport via diffusion (extracellular to periplasm), encoded by KPN_00363.
- Deoxycytidine [extracellular] <-> Deoxycytidine [periplasm]. deoxycytidine transport via diffusion (extracellular to periplasm), encoded by KPN_00363.
- Dodecanoate (n-C12:0) [extracellular] -> Dodecanoate (n-C12:0) [periplasm]. Fatty acid (dodecanoate) transport via facilitated irreversible diffusion (extracellular to periplasm), encoded by KPN_02726.
- Deoxyuridine [extracellular] <-> Deoxyuridine [periplasm]. deoxyuridine transport via diffusion (extracellular to periplasm), encoded by KPN_00363.
- ferric 2,3-dihydroxybenzoylserine [extracellular] + H+ [periplasm] -> ferric 2,3-dihydroxybenzoylserine [periplasm] + H+ [cytoplasm]. ferric 2,3-dihydroxybenzoylserine transport via ton system (extracellular), encoded by (KPN_03426 and KPN_02593 and KPN_02186 and KPN_03425) or (KPN_03426 and KPN_02186 and KPN_01250 and KPN_03425).
- Fe(III)hydroxamate [extracellular] + H+ [periplasm] -> Fe(III)hydroxamate [periplasm] + H+ [cytoplasm]. Fe(III)hydroxamine transport via ton system (extracellular), encoded by KPN_03426 and KPN_02186 and KPN_03425 and KPN_00165.
- Ferrichrome [extracellular] + H+ [periplasm] -> Ferrichrome [periplasm] + H+ [cytoplasm]. ferrichrome transport via ton system (extracellular), encoded by KPN_03426 and KPN_02186 and KPN_03425 and KPN_00165.
- Fe-enterobactin [extracellular] + H+ [periplasm] -> Fe-enterobactin [periplasm] + H+ [cytoplasm]. Fe-enterobactin transport via ton system (extracellular), encoded by KPN_03426 and KPN_00602 and KPN_02186 and KPN_03425.
- ferroxamine [extracellular] + H+ [periplasm] -> ferroxamine [periplasm] + H+ [cytoplasm]. ferroxamine transport via ton system (extracellular), encoded by KPN_03426 and KPN_02186 and KPN_03425 and KPN_00165.
- Guanine [extracellular] <-> Guanine [periplasm]. Guanine transport via diffusion (extracellular to periplasm), encoded by KPN_00363.
- Hexadecanoate (n-C16:0) [extracellular] -> Hexadecanoate (n-C16:0) [periplasm]. Hexadecanoate transport via facilitated irreversible diffusion (extracellular to periplasm), encoded by KPN_02726.
- Hexadecenoate (n-C16:1) [extracellular] -> Hexadecenoate (n-C16:1) [periplasm]. Hexadecenoate transport via facilitated irreversible diffusion (extracellular to periplasm), encoded by KPN_02726.
- Inosine [extracellular] <-> Inosine [periplasm]. inosine transport via diffusion (extracellular to periplasm), encoded by KPN_00363.
- KDO(2)-lipid IV(A) [periplasm] -> KDO(2)-lipid IV(A) [extracellular]. KDO(2)-lipid IV A transport via vector (periplasm to extracellular), no gene assigned.
- Maltohexaose [extracellular] -> Maltohexaose [periplasm]. maltohexaose transport via diffusion (extracellular to periplasm) irreversible, encoded by KPN_04425.
- Maltopentaose [extracellular] -> Maltopentaose [periplasm]. maltopentaoseMaltotriose transport via diffusion (extracellular to periplasm) irreversible, encoded by KPN_04425.
- Maltotriose [extracellular] -> Maltotriose [periplasm]. Maltotriose transport via diffusion (extracellular to periplasm) irreversible, encoded by KPN_04425.
- Maltotetraose [extracellular] -> Maltotetraose [periplasm]. maltotetraoseMaltotriose transport via diffusion (extracellular to periplasm) irreversible, encoded by KPN_04425.
- Maltose [extracellular] -> Maltose [periplasm]. maltoseMaltotriose transport via diffusion (extracellular to periplasm) irreversible, encoded by KPN_04425.
- octadecanoate (n-C18:0) [extracellular] -> octadecanoate (n-C18:0) [periplasm]. Octadecanoate transport via facilitated irreversible diffusion (extracellular to periplasm), encoded by KPN_02726.
- octadecenoate (n-C18:1) [extracellular] -> octadecenoate (n-C18:1) [periplasm]. Octadecenoate (n-C18:1) transport via facilitated irreversible diffusion (extracellular to periplasm), encoded by KPN_02726.
- Protoheme [periplasm] -> Protoheme [extracellular]. protoheme transport irreversible out via diffusion (periplasm to extracellular), no gene assigned.
- tetradecanoate (n-C14:0) [extracellular] -> tetradecanoate (n-C14:0) [periplasm]. Tetradecanoate transport via facilitated irreversible diffusion (extracellular to periplasm), encoded by KPN_02726.
- tetradecenoate (n-C14:1) [extracellular] -> tetradecenoate (n-C14:1) [periplasm]. Tetradecenoate transport via facilitated irreversible diffusion (extracellular to periplasm), encoded by KPN_02726.
- Uridine [extracellular] <-> Uridine [periplasm]. uridine transport via diffusion (extracellular to periplasm), encoded by KPN_00363.